# De Novo Triacylglycerol Biosynthesis TG(18:0/16:1(9Z)/22:5(7Z,10Z,13Z,16Z,19Z)) (SMP0018441, PW019316)

Organism: Homo sapiens
Category: Metabolite Pathway / Metabolic

## Summary
A triglyceride (TG, triacylglycerol, TAG, or triacylglyceride) is an ester derived from glycerol and three fatty acids. Triglycerides are the main constituents of body fat in humans and other animals, as well as vegetable fat. They are also present in the blood to enable the bidirectional transference of adipose fat and blood glucose from the liver, and are a major component of human skin oils. (Wikipedia) De novo biosynthesis of triglycerides is also known as the phosphatidic acid pathway, and it is mainly associated with the liver and adipose tissue. All membrane-localized enzymes are coloured dark green in the image. First, dihydroxyacetone phosphate (or glycerone phosphate) from glycolysis is used by the cytosolic enzyme glycerol-3-phosphate dehydrogenase [NAD(+)] to synthesize sn-glycerol 3-phosphate. Second, the mitochondrial outer membrane enzyme glycerol-3-phosphate acyltransferase esterifies an acyl-group to the sn-1 position of sn-glycerol 3-phosphate to form 1-acyl-sn-glycerol 3-phosphate (lysophosphatidic acid or LPA). The next three steps are localized to the endoplasmic reticulum membrane. The enzyme 1-acyl-sn-glycerol-3-phosphate acyltransferase converts LPA into phosphatidic acid (1,2-diacyl-sn-glycerol 3-phosphate) by esterifying an acyl-group to the sn-2 position of the glycerol backbone. Next, magnesium-dependent phosphatidate phosphatase catalyzes the conversion of phosphatidic acid into diacylglycerol. Last, the enzyme diacylglycerol O-acyltransferase synthesizes triacylglycerol from diacylglycerol and a fatty acyl-CoA.

## Steps
1. NADH + Dihydroxyacetone phosphate + Hydrogen Ion => NAD + Glycerol 3-phosphate; catalyst: Glycerol-3-phosphate dehydrogenase [NAD(+)], cytoplasmic (GPD1)
2. Stearoyl-CoA + Glycerol 3-phosphate => Coenzyme A + LPA(18:0/0:0); catalyst: Glycerol-3-phosphate acyltransferase 1, mitochondrial (GPAM)
3. LPA(18:0/0:0) + Palmitoleyl-CoA => Coenzyme A + PA(18:0/16:1(9Z)); catalyst: 1-acyl-sn-glycerol-3-phosphate acyltransferase alpha (AGPAT1)
4. Water + PA(18:0/16:1(9Z)) => DG(18:0/16:1(9Z)/0:0) + Phosphate; catalyst: Phosphatidate phosphatase LPIN1 (LPIN1)
5. Clupanodonoyl-CoA + DG(18:0/16:1(9Z)/0:0) => TG(18:0/16:1(9Z)/22:5(7Z,10Z,13Z,16Z,19Z)) + Coenzyme A; catalyst: Diacylglycerol O-acyltransferase 1 (DGAT1)

## Linked pathways
Glycolysis via Dihydroxyacetone phosphate

## Proteins
Glycerol-3-phosphate acyltransferase 1, mitochondrial (GPAM, Q9HCL2); Glycerol-3-phosphate dehydrogenase [NAD(+)], cytoplasmic (GPD1, P21695); 1-acyl-sn-glycerol-3-phosphate acyltransferase alpha (AGPAT1, Q99943); Diacylglycerol O-acyltransferase 1 (DGAT1, O75907); Phosphatidate phosphatase LPIN1 (LPIN1, Q14693)

## Metabolites
Clupanodonoyl-CoA; Coenzyme A; DG(18:0/16:1(9Z)/0:0); Dihydroxyacetone phosphate; Glycerol 3-phosphate; Hydrogen Ion; LPA(18:0/0:0); NAD; NADH; PA(18:0/16:1(9Z)); Palmitoleyl-CoA; Phosphate; Stearoyl-CoA; TG(18:0/16:1(9Z)/22:5(7Z,10Z,13Z,16Z,19Z)); Water

## References
PMID 18238778, PMID 21873652, PMID 16214399, PMID 8944226, PMID 24549054, PMID 7772607, PMID 14702039, PMID 17974005